EMBL GEMs Corynebacterium pseudodiphtheriticum DSM 44287, a genome-scale metabolic model of Corynebacterium pseudodiphtheriticum DSM 44287: subsystems with one or two reactions
The model file names no subsystems; reactions are grouped by the subsystem or pathway that their identifiers have in BiGG, VMH, KEGG or MetaCyc, so a group may be only a fragment of its pathway.

Benzoate degradation
- CoA + 3-Oxoadipyl-CoA => Acetyl-CoA + Succinyl-CoA in the cytosol. 3-oxoadipyl-CoA thiolase (EC 2.3.1.174), encoded by WP_051619252.1.

Urea cycle and metabolism of amino groups
- 4-Aminobutanal + H2O + NADP+ => 4-Aminobutanoate + 2 H+ + NADPH in the cytosol. 4-Aminobutyraldehyde:NAD+ oxidoreductase (EC 1.2.1.3), encoded by WP_027018235.1.

Aminosugars metabolism
- N-Acetyl-D-glucosamine 6-phosphate <=> N-Acetyl-D-glucosamine 1-phosphate in the cytosol. Phosphoacetylglucosamine mutase (EC 5.4.2.3), encoded by WP_023018986.1.

Fatty Acid Degradation
- H+ + Trans-Hex-2-enoyl-CoA + NADH => Hexanoyl-CoA (n-C6:0CoA) + NAD+ in the cytosol. Acyl-CoA dehydrogenase (hexanoyl-CoA) (EC 1.3.1.44), no gene assigned.
- ATP + CoA + Tetradecanoate (n-C14:0) => AMP + Diphosphate + Tetradecanoyl-CoA (n-C14:0CoA) in the cytosol. Fatty acid  CoA ligase  tetradecanoate, encoded by WP_023018887.1 or WP_027017556.1 or WP_051619184.1.

Propanoate metabolism
- ATP + CoA + Propionate (n-C3:0) => AMP + Propanoyl-CoA + Diphosphate in the cytosol. Acetyl-CoA synthase (propionate) (EC 6.2.1.17), no gene assigned.

Nucleotide Metabolism
- AMP + Inorganic triphosphate <=> ADP + Diphosphate in the cytosol. Adenylate kinase (Inorganic triphosphate) (EC 2.7.4.3), encoded by WP_027017521.1.
- H+ + H2O + 5-Methylcytosine <=> Ammonium + Thymine in the cytosol. 5-Methylcytosine aminohydrolase (EC 3.5.4.1), encoded by WP_081820525.1.

Coenzymes and prosthetic groups
- 5-amino-1-(5-phospho-D-ribosyl)imidazole + H2O => 4-Amino-5-hydroxymethyl-2-methylpyrimidine + Glycolaldehyde + 0.5 O2 + Phosphate in the cytosol. 4 amino 5 hydroxymethyl 2 methylpyrimidine synthetase, encoded by WP_027018026.1.

IMP Biosynthesis
- 5-amino-1-(5-phospho-D-ribosyl)imidazole + CO2 <=> 5-amino-1-(5-phospho-D-ribosyl)imidazole-4-carboxylate + H+ in the cytosol. Phosphoribosylaminoimidazole carboxylase (EC 4.1.1.21), encoded by (WP_021351826.1 and WP_023019079.1) or (WP_023019079.1 and WP_027017994.1).

Ubiquinone Biosynthesis
- 2-Demethylmenaquinone 8 + S-Adenosyl-L-methionine + H+ => S-Adenosyl-L-homocysteine + Menaquinol 8 in the cytosol. S-adenosylmethione:2-demthylmenaquinone methyltransferase (menaquinone 8), encoded by WP_081820531.1.

Glycine, serine and threonine metabolism
- Betaine aldehyde + H2O + NAD+ => Glycine betaine + 2 H+ + NADH in the cytosol. Betaine-aldehyde dehydrogenase (EC 1.2.1.8), encoded by WP_027018346.1.

Alternate Carbon and Nitrogen source, Amines and Polyamines Metabolism
- Betaine aldehyde + H2O + NADP+ => Glycine betaine + 2 H+ + NADPH in the cytosol. Betaine-aldehyde dehydrogenase (EC 1.2.1.8), encoded by WP_027018346.1.

Butanoate metabolism
- NAD+ + R R 2 3 Butanediol <=> H+ + NADH + R Acetoin in the cytosol. R R  butanediol dehydrogenase (EC 1.1.1.4), encoded by WP_027018416.1.
- CO2 + H2O <=> H+ + Bicarbonate in the cytosol. HCO3 equilibration reaction (EC 4.2.1.1), encoded by WP_024272685.1 (can also be spontaneous).

Aromatic Compounds Degradation, Toluene Pathway
- O2 + Catechol => 2-Hydroxymuconate semialdehyde in the cytosol. Catechol 2 3 dioxygenase (EC 1.13.11.2), encoded by WP_027018360.1.
- H2O + 2-Hydroxymuconate semialdehyde => Formate + 2 H+ + 2-Oxopent-4-enoate in the cytosol. 2 hydroxymuconic semi aldehyde (EC 3.7.1.9), encoded by WP_027017455.1.

Other Amino Acid Metabolism
- Choline + NAD+ => Betaine aldehyde + H+ + NADH in the cytosol. Choline dehydrogenase (EC 1.1.1.1), encoded by WP_027018349.1.

Pyrimidine metabolism
- CTP + H+ + H2O => Ammonium + UTP in the cytosol. DCTP deaminase (EC 3.5.4.13), encoded by dcd.

Purine metabolism
- ATP + Deoxyguanosine => ADP + DGMP + H+ in the cytosol. Deoxyguanosine kinase (EC 2.7.1.113, 2.7.1.145, 2.7.1.74), no gene assigned.
- ATP + IDP => ADP + ITP in the cytosol. Nucleoside diphosphate kinase  ATPIDP (EC 2.7.4.6), encoded by ndk.

Folate biosynthesis
- Dihydroneopterin => Glycolaldehyde + 2 Amino 4 hydroxy 6 hydroxymethyl 7 8 dihydropteridine in the cytosol. Dihydroneopterin aldolase, encoded by WP_027018206.1.
- Chorismate + Ammonium => 4-amino-4-deoxychorismate + H2O in the cytosol. PABB (EC 2.6.1.85), no gene assigned.

UTP/CTP de novo Synthesis
- (S)-Dihydroorotate + Menaquinone 6 <=> Orotate + Menaquinol 6 in the cytosol. DHORD3 (EC 1.3.3.1), encoded by WP_027017364.1.

Riboflavin metabolism
- GTP + 3 H2O => Formate + 2 H+ + Diphosphate + 2 5 Diamino 6 hydroxy 4 5 phosphoribosylamino pyrimidine in the cytosol. GTP cyclohydrolase II, encoded by WP_023019432.1.
- H+ + H2O + 2 5 Diamino 6 hydroxy 4 5 phosphoribosylamino pyrimidine => 5-Amino-6-(5'-phosphoribosylamino)uracil + Ammonium in the cytosol. Diaminohydroxyphosphoribosylaminopyrimidine deaminase, encoded by WP_023019430.1.

Respiratory chain
- FADH2 + Menaquinone 6 => FAD + Menaquinol 6 in the cytosol. FADOX, no gene assigned.

Carbohydrates and related molecules
- H2O + Formamide => Formate + Ammonium in the cytosol. FORAMD (EC 3.5.1.49), encoded by L9H78_RS04890.
- ATP + D Gluconate => 6-Phospho-D-gluconate + ADP + H+ in the cytosol. Gluconokinase (EC 2.7.1.12), no gene assigned.

Central Metabolism
- Menaquinone 8 [cytosol] + Succinate [cytosol] + 2 H+ [periplasm] => Fumarate [cytosol] + 2 H+ [cytosol] + Menaquinol 8 [cytosol]. Fumarate reductase / succinate dehydrogenase (irreversible) (periplasmic, membrane potential dissipating), encoded by WP_021352822.1 and WP_021352823.1 and L9H78_RS09145.

Glutamate metabolism
- L-Glutamine + H2O => L-Glutamate + Ammonium in the cytosol. Glutaminase (EC 6.3.5.5), encoded by WP_035000533.1.
- L-Glutamate + H2O + NADP+ <=> 2-Oxoglutarate + H+ + NADPH + Ammonium in the cytosol. Glutamate dehydrogenase (NADP) (EC 1.4.1.4), encoded by WP_027017838.1.

Glyoxylate and dicarboxylate metabolism
- Glyoxylate + H2O + NAD+ => 2 H+ + NADH + Oxalate in the cytosol. Glyoxylate oxidase, encoded by WP_027018235.1.

Glycerolipid metabolism
- D-Glyceraldehyde + H2O + NAD+ => (R)-Glycerate + 2 H+ + NADH in the cytosol. D-Glyceraldehyde dehydrogenase (EC 1.2.1.3), encoded by WP_027018235.1.

Calvin cycle/Pentose phosphate pathway
- (R)-S-Lactoylglutathione <=> Reduced glutathione + Methylglyoxal in the cytosol. Glyoxalase I; Ni-dependent (EC 4.4.1.5), no gene assigned.

Tyrosine metabolism
- 2-Hydroxyhepta-2-4-dienedioate <=> 2-Oxohept-3-ene-1,7-dioate in the cytosol. 2-hydroxyhepta-2,4-diene-1,7-dioate isomerase, encoded by WP_027018363.1.
- H2O + 2-Oxohept-3-ene-1,7-dioate => 2,4-Dihydroxyhept-2-enedioate in the cytosol. 2-oxo-hept-3-ene-1,7-dioate hydratase (EC 4.2.1.-), encoded by WP_027018359.1.

Glycine, serine, alanine, and threonine metabolism
- L-Homoserine + NAD+ <=> L-Aspartate 4-semialdehyde + H+ + NADH in the cytosol. HSDx (EC 1.1.1.3), encoded by L9H78_RS04175.

ICIT transport
- H+ [extracellular space] + Isocitrate [extracellular space] <=> H+ [cytosol] + Isocitrate [cytosol]. Isocitrate transport inout via proton symport, no gene assigned.

Amino acids and related molecules
- H2O + 4-Imidazolone-5-propanoate => N-Formimidoyl-L-glutamate in the cytosol. Imidazolonepropionase (EC 3.5.2, 3.5.2.7), encoded by WP_027018143.1.

Channel-type facilitator
- Potassium [cytosol] + H+ [extracellular space] => H+ [cytosol] + Potassium [extracellular space]. Potassium transport out via proton antiport, encoded by WP_021352711.1 or WP_023018428.1 or WP_027017844.1.
- Nitrite [cytosol] => Nitrite [extracellular space]. Nitrite transport, extracellular, no gene assigned.

Starch and sucrose metabolism
- H2O + Maltose => 2 D-Glucose in the cytosol. Alpha glucosidase (EC 3.2.1.20), no gene assigned.

Fructose and mannose metabolism
- GTP + H+ + D-Mannose 1-phosphate => GDP-D-mannose + Diphosphate in the cytosol. Mannose 1 phosphate guanylyltransferase (EC 2.7.7.13), encoded by manB.

1 2 Propanediol Catabolism
- CoA + NAD+ + Propanal <=> H+ + NADH + Propanoyl-CoA in the cytosol. Methylmalonate-semialdehyde dehydrogenase (propanol) (EC 1.2.1.87), no gene assigned.

Wood Ljungadhl Pathway
- H+ + 5,10-Methylenetetrahydrofolate + 2 NADH + Ferredoxin (oxidized form 4:2) <=> 5-Methyltetrahydrofolate + 2 NAD+ + Ferredoxin (reduced form 4:2) in the cytosol. 5,10-methylenetetrahydrofolate reductase (Ferredoxin) Electron bifurcating, no gene assigned.

Energy Metabolism
- FADH2 + 2 NAD+ + Ferredoxin (reduced form 4:2) <=> FAD + 2 NADH + Ferredoxin (oxidized form 4:2) in the cytosol. NAD:FAD oxidoreductase, encoded by WP_023019624.1 and WP_027017754.1.

Nicotinate and nicotinamide metabolism
- H+ + Nicotinate + 5-Phospho-alpha-D-ribose 1-diphosphate => Nicotinate D-ribonucleotide + Diphosphate in the cytosol. NAPRTase (EC 2.4.2.11), encoded by WP_023018331.1.

Other
- H+ + Ammonia <=> Ammonium in the cytosol. Ammomnium proton dissociation, spontaneous (no gene).

Biomass and maintenance functions
- ATP + H2O => ADP + H+ + Phosphate in the cytosol. Nucleoside-triphosphatase (ATP) (EC 3.6.4.9), encoded by WP_027017357.1 or WP_027017987.1 or WP_027018237.1.
- ATP + H2O => ADP + H+ + Phosphate in the cytosol. ATP maintenance requirement (EC 3.6.1.15, 3.6.1.3, 3.6.1.5), spontaneous (no gene).

TCA cycle
- ATP + Bicarbonate + Pyruvate => ADP + H+ + Oxaloacetate + Phosphate in the cytosol. Pyruvate carboxylase (EC 6.4.1.1), encoded by WP_027017580.1 or WP_035000605.1.
- NAD+ + Dihydrolipoamide => H+ + NADH + Lipoamide in the cytosol. Pyruvate dehydrogenase (dihydrolipoamide dehydrogenase) reversible (EC 1.8.1.4), encoded by WP_023019125.1 or WP_024272746.1.

Gluconeogenesis
- H+ + Pyruvate + Lipoamide => CO2 + S-Acetyldihydrolipoamide in the cytosol. Pyruvate dehydrogenase (lipoamide) (EC 1.2.4.1), encoded by WP_024272746.1.
- CoA + S-Acetyldihydrolipoamide <=> Acetyl-CoA + Dihydrolipoamide in the cytosol. Pyruvate dehydrogenase (dihydrolipoamide) reversible (EC 2.3.1.12), no gene assigned.

Respiration
- ATP + Diphosphate => ADP + Inorganic triphosphate in the cytosol. Polyphosphate kinase, encoded by WP_027017930.1.
- ATP + Phosphate => ADP + Diphosphate in the cytosol. Polyphosphate kinase, encoded by WP_027017930.1.

CoA Biosynthesis
- D-4'-Phosphopantothenate + ATP + L-Cysteine => N-((R)-4-Phosphopantothenoyl)-L-cysteine + AMP + H+ + Diphosphate in the cytosol. 4'-Phosphopantothenate:L-cysteine ligase (EC 6.3.2.5), encoded by WP_023019427.1.

Cofactor Metabolism
- Isochorismate + Succinic semialdehyde => 2-Succinyl-6-hydroxy-2,4-cyclohexadiene-1-carboxylate + Pyruvate in the cytosol. SHCHCS, encoded by WP_051619196.1.

Alanine, aspartate and glutamate metabolism
- Pyruvate + L-Serine <=> L-Alanine + Hydroxypyruvate in the cytosol. Serine-pyruvate aminotransferase (EC 2.6.1.51), no gene assigned.

Oxidoreduction of electron transfer metabolites
- H+ + NADPH + Succinyl-CoA <=> CoA + NADP+ + Succinic semialdehyde in the cytosol. Succinyl-coA reductase (NADPH) (EC 1.2.1.76), encoded by WP_035000726.1.

Lipopolysaccharide biosynthesis
- DTDP-L-rhamnose + NADP+ <=> DTDP-4-dehydro-6-deoxy-L-mannose + H+ + NADPH in the cytosol. DTDP-4-dehydrorhamnose reductase (EC 1.1.1.133), encoded by WP_027017473.1.

Cofactor and Prosthetic Group Metabolism
- Hydrogen peroxide + Reduced thioredoxin => 2 H2O + Oxidized thioredoxin in the cytosol. Hydrogen peroxide reductase (thioredoxin) (EC 1.11.1.16), encoded by trxA and WP_027018040.1.

Tryptophan metabolism
- 2-Oxoglutarate + L-Tryptophan <=> L-Glutamate + Indolepyruvate in the cytosol. Tryptophan transaminase (EC 2.6.1.27), encoded by L9H78_RS06725.

UREA CYCLE
- 2 H+ + H2O + Urea => CO2 + 2 Ammonium in the cytosol. Urease (EC 3.5.1.5), encoded by L9H78_RS06910 and WP_021352265.1 and WP_021352266.1 and WP_021352268.1 and ureG and WP_023019234.1 and WP_035000766.1.